Rhamnolipid Biosynthesis RL(10:0(3-OH)/16:1(3-OH,9Z)) (PW123715)

Organism: Pseudomonas aeruginosa
Category: Metabolic

Summary:
Rhamnolipids (RL) consist of a fatty acyl moiety composed of a 3-(3-hydroxyalkanoyloxy)alkaloid acid (HAA) and a sugar moiety composed of one or two rhamnose sugars. Rhamnolipids function as surfactants and virulence factors and are involved in biofilm formation and cell motility. The rhamnose sugar component is produced via the dTDP-L-rhamnose biosynthetic pathway which forms dTDP-L-rhamnose from glucose 6-phosphate (G6P) in five steps. First, glucose 6-phosphate is converted into glucose 1-phosphate (G1P) via the enzyme phosphoglucomutase (AlgC). Second, glucose 1-phosphate is converted into dTDP-D-glucose via the enzyme glucose-1-phosphate thymidylyltransferase (RmlA). Third, dTDP-D-glucose is converted into dTDP-4-dehydro-6-deoxy-D-glucose via the enzyme dTDP-glucose 4,6-dehydratase (RmlB). Fourth, dTDP-4-dehydro-6-deoxy-D-glucose is converted into dTDP-4-dehydro-L-rhamnose via the enzyme dTDP-4-dehydrorhamnose 3,5-epimerase (RmlC). Fifth, dTDP-4-dehydro-L-rhamnose is converted into dTDP-L-rhamnose via the enzyme dTDP-4-dehydrorhamnose reductase (RmlD). The HAA component is synthesized from 3-hydroxyacyl-[acyl-carrier protein] diverted from fatty acid biosynthesis via the enzyme 3-(3-hydroxydecanoyloxy)decanoate synthase (RhIA). The final step in rhamnolipid biosynthesis is the formation of the glycosidic link between the rhamnose sugar component and the HAA component. This is accomplished by two rhamnosyltransferases (RhlB and RhlC) which catalyze sequential glycosyl transfer reactions to first form mono-rhamnolipids (via RhIB) and then di-rhamnolipids (via RhIC). RHlA, RHlB, and RHlC are associated with the inner membrane.

Proteins:
Phosphomannomutase/phosphoglucomutase (algC, P26276); dTDP-4-dehydrorhamnose 3,5-epimerase (rmlC, Q7AYQ8); dTDP-4-dehydrorhamnose 3,5-epimerase (rmlC, Q9HU21); 3-(3-Hydroxydecanoyloxy)decanoate synthase (rhlA, Q51559); Glucose-1-phosphate thymidylyltransferase; dTDP-glucose 4,6-dehydratase; dTDP-4-dehydrorhamnose reductase; Rhamnosyltransferase chain B; Rhamnosyltransferase 2

Genes in the diagram:
rmlA, rmlB, rmlD, rhlB, rhlC

Metabolites:
(3R)-3-Hydroxyacyl-[acyl-carrier protein] ; [ACP]; [Acyl-carrier protein]; diRL(10:0(3-OH)/16:1(3-OH,9Z)); dTDP-4-dehydro-6-deoxy-D-glucose; dTDP-4-dehydro-β-L-rhamnose; dTDP-D-glucose; dTDP-β-L-rhamnose; Fatty acid; Glucose 1-phosphate; Glucose 6-phosphate; HAA(10:0(3-OH)/16:1(3-OH,9Z)); Hydrogen Ion; Magnesium; monoRL(10:0(3-OH)/16:1(3-OH,9Z)); NAD; NADP; NADPH; Pyrophosphate; Thymidine 5'-triphosphate; Water

Reactions among these elements:
1. 2 (3R)-3-Hydroxyacyl-[acyl-carrier protein]  + Water => HAA(10:0(3-OH)/16:1(3-OH,9Z)) + Hydrogen Ion + 2 [Acyl-carrier protein]; enzyme: Rhamnosyltransferase subunit A (rhlA)
2. Glucose 6-phosphate <=> Glucose 1-phosphate; enzyme: Phosphomannomutase/phosphoglucomutase (algC)
3. Thymidine 5'-triphosphate + Glucose 1-phosphate => dTDP-D-glucose + Pyrophosphate; enzyme: Glucose-1-phosphate thymidylyltransferase
4. dTDP-D-glucose => dTDP-4-dehydro-6-deoxy-D-glucose + Water; enzyme: dTDP-glucose 4,6-dehydratase
5. dTDP-4-dehydro-6-deoxy-D-glucose <=> dTDP-4-dehydro-β-L-rhamnose; enzyme: dTDP-4-dehydrorhamnose 3,5-epimerase (rmlC)
6. dTDP-4-dehydro-β-L-rhamnose + NADPH + Hydrogen Ion => NADP + dTDP-β-L-rhamnose; enzyme: dTDP-4-Dehydrorhamnose reductase, dTDP-4-dehydrorhamnose reductase

References:
PMID 16160828, PMID 10521708, PMID 30919102, PMID 28599506, PMID 18326581